Nostoc-punctiforme (paromita98/RECONSTRUCTION-OF-GENOME-SCALE-METABOLIC-MODEL): CDP-diacylglycerol biosynthesis III
Organism: Nostoc punctiforme
34 reactions and 3 genes.

- H+ + NADH + Glycerone-phosphate => NAD + Glycerol-3-phosphate in the cytosol. sn-Glycerol-3-phosphate:NAD+ 2-oxidoreductase (EC 1.1.1.8), encoded by NC_010628_1_1176935_1177840. KEGG R00842; MetaNetX MNXR99876.
- H+ + NADPH + Glycerone-phosphate => NADP + Glycerol-3-phosphate in the cytosol. sn-Glycerol-3-phosphate:NADP+ 2-oxidoreductase (EC 1.1.1.94), encoded by NC_010628_1_1176935_1177840. KEGG R00844; MetaNetX MNXR99877.
- Acyl-CoA + 2-Acyl-sn-glycerol 3-phosphate => H+ + CoA + 1,2-diacyl-sn-glycerol 3-phosphate in the cytosol. Acyl-CoA:2-acyl-sn-glycerol-3-phosphate O-acyltransferase (EC 2.3.1.51), encoded by NC_010628_1_4930731_4930063. KEGG R02242; MetaNetX MNXR107401.
- CTP + 1,2-diacyl-sn-glycerol 3-phosphate <=> PPi + H+ + CDP-diacylglycerol in the cytosol. CTP:phosphatidate cytidyltransferase (EC 2.7.7.41), encoded by NC_010628_1_7188014_7187178. KEGG R01799; MetaNetX MNXR107177.
- H+ + Dodecanoyl-ACP + 1-dodecanoyl-sn-glycerol 3-phosphate => ACP + 1,2-didodecanoyl-sn-glycerol 3-phosphate in the cytosol. 1-tetradecanoyl-sn-glycerol 3-phosphate O-acyltransferase (n-C12:0) (EC 2.3.1.51), encoded by NC_010628_1_4930731_4930063.
- H+ + Myristoyl-ACP + 1-tetradecanoyl-sn-glycerol 3-phosphate <=> ACP + 1,2-ditetradecanoyl-sn-glycerol 3-phosphate in the cytosol. 1-tetradecanoyl-sn-glycerol 3-phosphate O-acyltransferase (n-C14:0) (EC 2.3.1.51), encoded by NC_010628_1_4930731_4930063. MetaNetX MNXR120588.
- CTP + 1,2-ditetradecanoyl-sn-glycerol 3-phosphate => PPi + H+ + CDP-1,2-ditetradecanoylglycerol in the cytosol. CDP-diacylglycerol synthetase (n-C14:0) (EC 2.7.7.41), encoded by NC_010628_1_7188014_7187178.
- CTP + 1,2-didodecanoyl-sn-glycerol 3-phosphate => PPi + H+ + CDP-1,2-didodecanoylglycerol in the cytosol. CDP-diacylglycerol synthetase (n-C12:0) (EC 2.7.7.41), encoded by NC_010628_1_7188014_7187178.
- Tetradecenoyl-ACP + 1-tetradec-7-enoyl-sn-glycerol 3-phosphate => ACP + 1,2-ditetradec-7-enoyl-sn-glycerol 3-phosphate in the cytosol. 1-tetradec-7-enoyl-sn-glycerol 3-phosphate O-acyltransferase (n-C14:1) (EC 2.3.1.51), encoded by NC_010628_1_4930731_4930063.
- CTP + 1,2-ditetradec-7-enoyl-sn-glycerol 3-phosphate => PPi + H+ + CDP-1,2-ditetradec-7-enoylglycerol in the cytosol. CDP-diacylglycerol synthetase (n-C14:1) (EC 2.7.7.41), encoded by NC_010628_1_7188014_7187178.
- Palmitoyl-ACP + 1-hexadecanoyl-sn-glycerol 3-phosphate => ACP + 1,2-dihexadecanoyl-sn-glycerol 3-phosphate in the cytosol. 1-hexadecanoyl-sn-glycerol 3-phosphate O-acyltransferase (n-C16:0) (EC 2.3.1.51), encoded by NC_010628_1_4930731_4930063.
- CTP + 1,2-dihexadecanoyl-sn-glycerol 3-phosphate => PPi + H+ + CDP-1,2-dihexadecanoylglycerol in the cytosol. CDP-diacylglycerol synthetase (n-C16:0) (EC 2.7.7.41), encoded by NC_010628_1_7188014_7187178.
- Hexadecenoyl-ACP + 1-hexadec-9-enoyl-sn-glycerol 3-phosphate => ACP + 1,2-dihexadec-9-enoyl-sn-glycerol 3-phosphate in the cytosol. 1-hexadec-7-enoyl-sn-glycerol 3-phosphate O-acyltransferase (n-C16:1) (EC 2.3.1.51), encoded by NC_010628_1_4930731_4930063.
- CTP + 1,2-dihexadec-9-enoyl-sn-glycerol 3-phosphate => PPi + H+ + CDP-1,2-dihexadec-9-enoylglycerol in the cytosol. CDP-diacylglycerol synthetase (n-C16:1) (EC 2.7.7.41), encoded by NC_010628_1_7188014_7187178.
- H+ + Octadecanoyl-ACP + 1-octadecanoyl-sn-glycerol 3-phosphate => ACP + 1,2-dioctadecanoyl-sn-glycerol 3-phosphate in the cytosol. 1-octadecanoyl-sn-glycerol 3-phosphate O-acyltransferase (n-C18:0) (EC 2.3.1.51), encoded by NC_010628_1_4930731_4930063.
- CTP + 1,2-dioctadecanoyl-sn-glycerol 3-phosphate => PPi + H+ + CDP-1,2-dioctadecanoylglycerol in the cytosol. CDP-diacylglycerol synthetase (n-C18:0) (EC 2.7.7.41), encoded by NC_010628_1_7188014_7187178.
- Octadecenoyl-ACP + 1-octadec-11-enoyl-sn-glycerol 3-phosphate => ACP + 1,2-dioctadec-11-enoyl-sn-glycerol 3-phosphate in the cytosol. 1-octadec-7-enoyl-sn-glycerol 3-phosphate O-acyltransferase (n-C18:1) (EC 2.3.1.51), encoded by NC_010628_1_4930731_4930063.
- CTP + 1,2-dioctadec-11-enoyl-sn-glycerol 3-phosphate => PPi + H+ + CDP-1,2-dioctadec-11-enoylglycerol in the cytosol. CDP-diacylglycerol synthetase (n-C18:1) (EC 2.7.7.41), encoded by NC_010628_1_7188014_7187178.
- Palmitoyl-CoA + 1-hexadecanoyl-sn-glycerol 3-phosphate => CoA + 1,2-dihexadecanoyl-sn-glycerol 3-phosphate in the cytosol. palmitoyl-1-acylglycerol-3-phosphate O-acyltransferase (EC 2.3.1.51), encoded by NC_010628_1_4930731_4930063.
- H+ + Myristoyl-CoA + 1-tetradecanoyl-sn-glycerol 3-phosphate => CoA + 1,2-ditetradecanoyl-sn-glycerol 3-phosphate in the cytosol. myristoyl-1-acylglycerol-3-phosphate O-acyltransferase (EC 2.3.1.51), encoded by NC_010628_1_4930731_4930063. MetaNetX MNXR120587.
- H+ + strcoa + 1-octadecanoyl-sn-glycerol 3-phosphate => CoA + 1,2-dioctadecanoyl-sn-glycerol 3-phosphate in the cytosol. stearoyl-1-acylglycerol-3-phosphate O-acyltransferase (EC 2.3.1.51), encoded by NC_010628_1_4930731_4930063.
- fa11coa + 1-isoheptadecanoyl-sn-glycerol 3-phosphate => H+ + CoA + 1,2-diisoheptadecanoyl-sn-glycerol 3-phosphate in the cytosol. isoheptadecanoyl-1-acylglycerol-3-phosphate O-acyltransferase (EC 2.3.1.51), encoded by NC_010628_1_4930731_4930063.
- CTP + 1,2-diisoheptadecanoyl-sn-glycerol 3-phosphate <=> PPi + H+ + CDP-1,2-diisoheptadecanoylglycerol in the cytosol. isoheptadecanoyl-phosphatidate cytidylyltransferase (EC 2.7.7.41), encoded by NC_010628_1_7188014_7187178.
- fa12coa + 1-anteisoheptadecanoyl-sn-glycerol 3-phosphate => H+ + CoA + 1,2-dianteisoheptadecanoyl-sn-glycerol 3-phosphate in the cytosol. anteisoheptadecanoyl-1-acylglycerol-3-phosphate O-acyltransferase (EC 2.3.1.51), encoded by NC_010628_1_4930731_4930063.
- CTP + 1,2-dianteisoheptadecanoyl-sn-glycerol 3-phosphate <=> PPi + H+ + CDP-1,2-dianteisoheptadecanoylglycerol in the cytosol. anteisoheptadecanoyl-phosphatidate cytidylyltransferase (EC 2.7.7.41), encoded by NC_010628_1_7188014_7187178.
- fa1coa + 1-isotetradecanoyl-sn-glycerol 3-phosphate => H+ + CoA + 1,2-diisotetradecanoyl-sn-glycerol 3-phosphate in the cytosol. isotetradecanoyl-1-acylglycerol-3-phosphate O-acyltransferase (EC 2.3.1.51), encoded by NC_010628_1_4930731_4930063.
- CTP + 1,2-diisotetradecanoyl-sn-glycerol 3-phosphate <=> PPi + H+ + CDP-1,2-diisotetradecanoylglycerol in the cytosol. isotetradecanoyl-phosphatidate cytidylyltransferase (EC 2.7.7.41), encoded by NC_010628_1_7188014_7187178.
- fa3coa + 1-isopentadecanoyl-sn-glycerol 3-phosphate => H+ + CoA + 1,2-diisopentadecanoyl-sn-glycerol 3-phosphate in the cytosol. isopentadecanoyl-1-acylglycerol-3-phosphate O-acyltransferase (EC 2.3.1.51), encoded by NC_010628_1_4930731_4930063.
- CTP + 1,2-diisopentadecanoyl-sn-glycerol 3-phosphate <=> PPi + H+ + CDP-1,2-diisopentadecanoylglycerol in the cytosol. isopentadecanoyl-phosphatidate cytidylyltransferase (EC 2.7.7.41), encoded by NC_010628_1_7188014_7187178.
- fa4coa + 1-anteisopentadecanoyl-sn-glycerol 3-phosphate => H+ + CoA + 1,2-dianteisopentadecanoyl-sn-glycerol 3-phosphate in the cytosol. anteisopentadecanoyl-1-acylglycerol-3-phosphate O-acyltransferase (EC 2.3.1.51), encoded by NC_010628_1_4930731_4930063.
- CTP + 1,2-dianteisopentadecanoyl-sn-glycerol 3-phosphate <=> PPi + H+ + CDP-1,2-dianteisopentadecanoylglycerol in the cytosol. anteisopentadecanoyl-phosphatidate cytidylyltransferase (EC 2.7.7.41), encoded by NC_010628_1_7188014_7187178.
- fa6coa + 1-isohexadecanoyl-sn-glycerol 3-phosphate => H+ + CoA + 1,2-diisohexadecanoyl-sn-glycerol 3-phosphate in the cytosol. isohexadecanoyl-1-acylglycerol-3-phosphate O-acyltransferase (EC 2.3.1.51), encoded by NC_010628_1_4930731_4930063.
- CTP + 1,2-diisohexadecanoyl-sn-glycerol 3-phosphate <=> PPi + H+ + CDP-1,2-diisohexadecanoylglycerol in the cytosol. isohexadecanoyl-phosphatidate cytidylyltransferase (EC 2.7.7.41), encoded by NC_010628_1_7188014_7187178.
- CTP + 2-O-(3’-hydroxy)geranyl-3-O-geranyl-sn-glycerol => PPi + CDP-2-O-(3’-hydroxy)geranyl-3-O-geranyl-sn-glycerol in the cytosol. CDP-2-O-(3'-hydroxy)geranyl-3-O-geranyl-sn-glycerol synthase (EC 2.7.7.41), encoded by NC_010628_1_7188014_7187178.

Genes: NC_010628_1_1176935_1177840, NC_010628_1_7188014_7187178, NC_010628_1_4930731_4930063